# Cardiolipin Biosynthesis CL(18:2(9Z,12Z)/18:0/18:2(9Z,12Z)/22:6(4Z,7Z,10Z,13Z,16Z,19Z)) (SMP0071216, PW072232)

Organism: Mus musculus
Category: Metabolic

## Summary
Cardiolipin (CL) is an important component of the inner mitochondrial membrane where it constitutes about 20% of the total lipid composition. It is essential for the optimal function of numerous enzymes that are involved in mitochondrial energy metabolism (Wikipedia). Cardiolipin biosynthesis occurs mainly in the mitochondria, but there also exists an alternative synthesis route for CDP-diacylglycerol that takes place in the endoplasmic reticulum. This second route may supplement this pathway. All membrane-localized enzymes are coloured dark green in the image. First, dihydroxyacetone phosphate (or glycerone phosphate) from glycolysis is used by the cytosolic enzyme glycerol-3-phosphate dehydrogenase [NAD(+)] to synthesize sn-glycerol 3-phosphate. Second, the mitochondrial outer membrane enzyme glycerol-3-phosphate acyltransferase esterifies an acyl-group to the sn-1 position of sn-glycerol 3-phosphate to form 1-acyl-sn-glycerol 3-phosphate (lysophosphatidic acid or LPA). Third, the enzyme 1-acyl-sn-glycerol-3-phosphate acyltransferase converts LPA into phosphatidic acid (PA or 1,2-diacyl-sn-glycerol 3-phosphate) by esterifying an acyl-group to the sn-2 position of the glycerol backbone. PA is then transferred to the inner mitochondrial membrane to continue cardiolipin synthesis. Fourth, magnesium-dependent phosphatidate cytidylyltransferase catalyzes the conversion of PA into CDP-diacylglycerol. Fifth, CDP-diacylglycerol--glycerol-3-phosphate 3-phosphatidyltransferase synthesizes phosphatidylglycerophosphate (PGP). Sixth, phosphatidylglycerophosphatase and protein-tyrosine phosphatase dephosphorylates PGP to form phosphatidylglycerol (PG). Last, cardiolipin synthase catalyzes the synthesis of cardiolipin by transferring a phosphatidyl group from a second CDP-diacylglycerol to PG. It requires a divalent metal cation cofactor.

## Proteins
Glycerol-3-phosphate acyltransferase 1, mitochondrial (Gpam, Q61586); Phosphatidylglycerophosphatase and protein-tyrosine phosphatase 1 (Ptpmt1, Q66GT5); CDP-diacylglycerol--glycerol-3-phosphate 3-phosphatidyltransferase, mitochondrial (Pgs1, Q8BHF7); Phosphatidate cytidylyltransferase 2 (Cds2, Q99L43); 1-acyl-sn-glycerol-3-phosphate acyltransferase epsilon (Agpat5, Q9D1E8); Cardiolipin synthase (CMP-forming) (Crls1, Q80ZM8); Glycerol-3-phosphate dehydrogenase [NAD(+)], cytoplasmic (Gpd1, P13707)

## Metabolites
CDP-DG(18:2(9Z,12Z)/18:0); CDP-DG(18:2(9Z,12Z)/22:6(4Z,7Z,10Z,13Z,16Z,19Z)); CL(18:2(9Z,12Z)/18:0/18:2(9Z,12Z)/22:6(4Z,7Z,10Z,13Z,16Z,19Z)); Coenzyme A; Cytidine monophosphate; Cytidine triphosphate; Dihydroxyacetone phosphate; Glycerol 3-phosphate; Hydrogen Ion; LPA(18:2(9Z,12Z)/0:0); Linoleoyl-CoA; NAD; NADH; PA(18:2(9Z,12Z)/18:0); PG(18:2(9Z,12Z)/18:0); PGP(18:2(9Z,12Z)/18:0); Phosphate; Pyrophosphate; Stearoyl-CoA; Water

## Reactions
1. NADH + Dihydroxyacetone phosphate + Hydrogen Ion => NAD + Glycerol 3-phosphate; catalysed by Glycerol-3-phosphate dehydrogenase [NAD(+)], cytoplasmic (Gpd1)
2. Linoleoyl-CoA + Glycerol 3-phosphate => Coenzyme A + LPA(18:2(9Z,12Z)/0:0); catalysed by Glycerol-3-phosphate acyltransferase 1, mitochondrial (Gpam)
3. Stearoyl-CoA + LPA(18:2(9Z,12Z)/0:0) => Coenzyme A + PA(18:2(9Z,12Z)/18:0); catalysed by 1-acyl-sn-glycerol-3-phosphate acyltransferase epsilon (Agpat5)
4. Transport: PA(18:2(9Z,12Z)/18:0) [Mitochondrial Outer Membrane] => PA(18:2(9Z,12Z)/18:0) [Mitochondrial Inner Membrane]
5. Cytidine triphosphate + PA(18:2(9Z,12Z)/18:0) => CDP-DG(18:2(9Z,12Z)/18:0) + Pyrophosphate; catalysed by Phosphatidate cytidylyltransferase 2 (Cds2); EC 2.7.7.41
6. CDP-DG(18:2(9Z,12Z)/18:0) + Glycerol 3-phosphate => Cytidine monophosphate + PGP(18:2(9Z,12Z)/18:0); catalysed by CDP-diacylglycerol--glycerol-3-phosphate 3-phosphatidyltransferase, mitochondrial (Pgs1); EC 2.7.8.5
7. Water + PGP(18:2(9Z,12Z)/18:0) => PG(18:2(9Z,12Z)/18:0) + Phosphate; catalysed by Phosphatidylglycerophosphatase and protein-tyrosine phosphatase 1 (Ptpmt1)
8. PG(18:2(9Z,12Z)/18:0) + CDP-DG(18:2(9Z,12Z)/22:6(4Z,7Z,10Z,13Z,16Z,19Z)) => Cytidine monophosphate + CL(18:2(9Z,12Z)/18:0/18:2(9Z,12Z)/22:6(4Z,7Z,10Z,13Z,16Z,19Z)); catalysed by Cardiolipin synthase (CMP-forming) (Crls1)

## Linked pathways
Glycolysis via Dihydroxyacetone phosphate